Alanine and Aspartate Metabolism in an organism or community that the file does not name
Subsystem of SRR9219891.asm1 (Gibbons-Lab/2021_microbiome_course_data), a genome-scale metabolic model of an organism or community that the file does not name. It holds 11 reactions and 21 genes.
The model file names no subsystems; reactions are grouped by the subsystem or pathway that their identifiers have in BiGG, VMH, KEGG or MetaCyc, so a group may be only a fragment of its pathway.

1. Alanine racemase (ALAR), EC 5.1.1.1
   L-Alanine ⇌ D-Alanine  (cytosol)
   Genes: k141_40_282 or k141_44_38 or k141_61_134
   Rhea 20249, 20250; KEGG R00401; MetaNetX MNXR95693

2. D-Amino acid dehydrogenase (DAAD), EC 1.4.99.1
   D-Alanine + FAD + H2O → FADH2 + Ammonium + Pyruvate  (cytosol)
   Genes: k141_40_283
   MetaNetX MNXR97073

3. L-alanine transaminase (ALATA_L), EC 2.6.1.2
   2-Oxoglutarate + L-Alanine ⇌ L-Glutamate + Pyruvate  (cytosol)
   Genes: k141_52_135 or k141_60_137 or k141_60_56
   Rhea 19453, 19454; KEGG R00258; MetaNetX MNXR95698

4. Aspartate transaminase (ASPTA), EC 2.6.1.1
   2-Oxoglutarate + L-Aspartate ⇌ L-Glutamate + Oxaloacetate  (cytosol)
   Genes: k141_111_84 or k141_40_611 or k141_44_35 or k141_52_135 or k141_60_137 or k141_60_56 or k141_61_16 or k141_96_39
   Rhea 21824, 21825; KEGG R00355; MetaNetX MNXR96079

5. L-asparaginase (ASNNpp), EC 3.5.1.1, 3.5.1.38, 3.5.5.4
   L-Asparagine + H2O → L-Aspartate + Ammonium  (periplasm)
   Genes: k141_111_269 or k141_61_140
   Rhea 21016, 21017; KEGG R00485; MetaNetX MNXR96056

6. Aspartate racemase (ASPR), EC 5.1.1.13
   D-Aspartate ⇌ L-Aspartate  (cytosol)
   Genes: k141_61_43
   Rhea 14973, 14974; KEGG R00491; MetaNetX MNXR96097

7. Asparagine synthase (glutamine-hydrolysing) (ASNS1), EC 6.3.5.4
   L-Aspartate + ATP + L-Glutamine + H2O → AMP + L-Asparagine + L-Glutamate + H+ + Diphosphate  (cytosol)
   Genes: k141_52_75 or k141_60_208
   Rhea 12228, 12229; KEGG R00578; MetaNetX MNXR96059

8. L-asparaginase (ASNN), EC 3.5.1.1, 3.5.1.38, 3.5.5.4
   L-Asparagine + H2O → L-Aspartate + Ammonium  (cytosol)
   Genes: k141_111_269 or k141_117_47 or k141_60_208 or k141_61_140
   Rhea 21016, 21017; KEGG R00485; MetaNetX MNXR96056

9. Asparagine synthetase (ASNS2), EC 6.3.1.1, 6.3.5.4
   L-Aspartate + ATP + Ammonium → AMP + L-Asparagine + H+ + Diphosphate  (cytosol)
   Genes: k141_52_75 or k141_61_140 or k141_95_210
   Rhea 11372, 11373; KEGG R00483; MetaNetX MNXR96060

10. L-aspartate oxidase (ASPO1), EC 1.4.3.16, 1.4.3.2
   L-Aspartate + H2O + O2 → Hydrogen peroxide + Ammonium + Oxaloacetate  (cytosol)
   Genes: k141_60_302
   Rhea 19025, 19026; KEGG R00357; MetaNetX MNXR96088

11. L-aspartase (ASPT), EC 4.3.1.1
   L-Aspartate → Fumarate + Ammonium  (cytosol)
   Genes: k141_86_113
   Rhea 16601, 16602; KEGG R00490; MetaNetX MNXR96099

Genes: k141_40_282, k141_44_38, k141_61_134, k141_52_135, k141_60_137, k141_60_56, k141_111_269, k141_117_47, k141_60_208, k141_61_140, k141_52_75, k141_95_210, k141_60_302, k141_61_43, k141_86_113, k141_111_84, k141_40_611, k141_44_35, k141_61_16, k141_96_39, k141_40_283